GCA_003269275.1 (dienerlab/2026_strain_course): indole-3-acetate biosynthesis IV (bacteria)
Organism: an organism or community that the file does not name
7 reactions and 1 gene.

reaction | equation | compartment | EC | gene rule | PMID
rxn00231_c0: Acetamide amidohydrolase | H2O + Acetamide → NH3 + Acetate | cytosol | 3.5.1.4 | QLTS01000002_1_206 | -
rxn01843_c0: 2-phenylacetamide amidohydrolase | H2O + H+ + 2-Phenylacetamide → NH3 + PACT | cytosol | 3.5.1.4 | QLTS01000002_1_206 | -
rxn02222_c0: Indole-3-acetamide amidohydrolase | H2O + Indole-3-acetamide → NH3 + Indoleacetate | cytosol | 3.5.1.4 | QLTS01000002_1_206 | -
rxn02275_c0: 4-Guanidinobutanamide amidohydrolase | H2O + 4-Guanidinobutanamide → NH3 + 4-Guanidinobutanoate | cytosol | 3.5.1.4 | QLTS01000002_1_206 | -
rxn03839_c0: AMID5 | H2O + Acrylamide → NH3 + Acrylate | cytosol | 3.5.1.4 | QLTS01000002_1_206 | -
rxn03869_c0: Acylamide aminohydrolase | H2O + Benzamide → NH3 + Benzoate | cytosol | 3.5.1.4 | QLTS01000002_1_206 | -
rxn06522_c0: Monocarboxylic acid amide amidohydrolase | H2O + Monocarboxylic acid amide → NH3 + Carboxylic acid | cytosol | 3.5.1.4 | QLTS01000002_1_206 | -